Cholesterol degradation in an organism or community that the file does not name
Subsystem of SRR9205944.asm1 (Gibbons-Lab/2021_microbiome_course_data), a genome-scale metabolic model of an organism or community that the file does not name. It holds 29 reactions and 2 genes.
The model file names no subsystems; reactions are grouped by the subsystem or pathway that their identifiers have in BiGG, VMH, KEGG or MetaCyc, so a group may be only a fragment of its pathway.

1. MNXR19104 (CHOL1)
   Chsterol c + Nicotinamide adenine dinucleotide -> Cholest-4-en-3-one + H+ + Nicotinamide adenine dinucleotide - reduced  (cytosol)
   Genes: k141_72_24

2. MNXR19061 (CYP1)
   Cholest-4-en-3-one + Nicotinamide adenine dinucleotide - reduced + O2 -> H+ + H2O + 26-Hydroxycholest-4-en-3-one + Nicotinamide adenine dinucleotide  (cytosol)

3. CYP2
   26-Hydroxycholest-4-en-3-one + Nicotinamide adenine dinucleotide -> H+ + Nicotinamide adenine dinucleotide - reduced + 26-Oxocholest-4-en-3-one  (cytosol)

4. CYP3
   H+ + Nicotinamide adenine dinucleotide - reduced + O2 + 26-Oxocholest-4-en-3-one -> 26-Carboxycholest-4-en-3-one + H2O + Nicotinamide adenine dinucleotide  (cytosol)

5. MNXR86378 (FADD17)
   ATP + 26-Carboxycholest-4-en-3-one + Coenzyme A + 3 H+ -> ADP + CoA-cholest-4-en-3-one C8 side chain + Phosphate  (cytosol)

6. MNXR87732 (FADE281)
   CoA-cholest-4-en-3-one C8 side chain + Flavin adenine dinucleotide oxidized -> CoA-24-ene-cholest-4-en-3-one C8 side chain + Flavin adenine dinucleotide reduced  (cytosol)

7. ECHA191
   CoA-24-ene-cholest-4-en-3-one C8 side chain + H2O <-> CoA-24-hydroxy-cholest-4-en-3-one C8 side chain  (cytosol)

8. FADB2
   CoA-24-hydroxy-cholest-4-en-3-one C8 side chain + Nicotinamide adenine dinucleotide -> H+ + Nicotinamide adenine dinucleotide - reduced + CoA-24-one-cholest-4-en-3-one C8 side chain  (cytosol)

9. MNXR76950 (FADE51)
   Coenzyme A + CoA-24-one-cholest-4-en-3-one C8 side chain -> CoA-cholest-4-en-3-one C5 side chain + Propanoyl-CoA  (cytosol)

10. MNXR87732 (CHOLCOA)
   CoA-cholest-4-en-3-one C5 side chain + Flavin adenine dinucleotide oxidized -> CoA-22-ene-cholest-4-en-3-one C5 side chain + Flavin adenine dinucleotide reduced  (cytosol)

11. ECHA192
   CoA-22-ene-cholest-4-en-3-one C5 side chain + H2O <-> CoA-22-hydroxy-cholest-4-en-3-one C5 side chain  (cytosol)

12. FADB3
   CoA-22-hydroxy-cholest-4-en-3-one C5 side chain + Nicotinamide adenine dinucleotide -> H+ + Nicotinamide adenine dinucleotide - reduced + CoA-22-one-cholest-4-en-3-one C5 side chain  (cytosol)

13. MNXR22325 (FADE52)
   Coenzyme A + CoA-22-one-cholest-4-en-3-one C5 side chain -> Acetyl-CoA + CoA-cholest-4-en-3-one C3 side chain  (cytosol)

14. MNXR87738 (FADE282)
   CoA-cholest-4-en-3-one C3 side chain + Flavin adenine dinucleotide oxidized + H+ -> CoA-20-ene-cholest-4-en-3-one C5 side chain + Flavin adenine dinucleotide reduced  (cytosol)

15. ECHA193
   CoA-20-ene-cholest-4-en-3-one C5 side chain + H2O <-> CoA-20-hydroxy-cholest-4-en-3-one C5 side chain  (cytosol)

16. MNXR76960 (PRCOA1)
   CoA-20-hydroxy-cholest-4-en-3-one C5 side chain -> Androst-4-ene-3,17-dione + 4 H+ + Propanoyl-CoA  (cytosol)

17. MNXR85993 (KSTD)
   Androst-4-ene-3,17-dione + Nicotinamide adenine dinucleotide -> Androsta-1,4-diene-3,17-dione + H+ + Nicotinamide adenine dinucleotide - reduced  (cytosol)

18. R09860 (KSH)
   Androsta-1,4-diene-3,17-dione + H+ + Nicotinamide adenine dinucleotide - reduced + O2 -> 9alpha-Hydroxyandrosta-1,4-diene-3,17-dione + H2O + Nicotinamide adenine dinucleotide  (cytosol)

19. MNXR19078 (3HSA)
   9alpha-Hydroxyandrosta-1,4-diene-3,17-dione -> Secophenol  (cytosol)

20. MNXR75761 (HSA)
   Secophenol + Reduced FMN + O2 -> 3,4-Dihydroxy-9,10-secoandrosta-1,3,5(10)-triene-9,17-dione + FMN C17H19N4O9P + H2O  (cytosol)

21. R04597 (HSAC)
   3,4-Dihydroxy-9,10-secoandrosta-1,3,5(10)-triene-9,17-dione + O2 -> 9,10-disecoandrosta-1(10),2-dien-4-oate  (cytosol)

22. MNXR76953 (HDAD)
   9,10-disecoandrosta-1(10),2-dien-4-oate + H2O -> (2Z,4Z)-2-Hydroxyhexa-2,4-dienoic acid + 3-[(3aS,4S,7aS)-7a-Methyl-1,5-dioxo-octahydro-1H-inden-4-yl]propanoic acid  (cytosol)

23. R09960 (HSAE)
   H2O + (2Z,4Z)-2-Hydroxyhexa-2,4-dienoic acid -> 4-Hydroxy-2-oxohexanoic acid + H+  (cytosol)

24. MNXR22341 (FADD3)
   ATP + Coenzyme A + 3 H+ + 3-[(3aS,4S,7aS)-7a-Methyl-1,5-dioxo-octahydro-1H-inden-4-yl]propanoic acid -> AMP + 3-[(3aS,4S,7aS)-7a-Methyl-1,5-dioxo-octahydro-1H-inden-4-yl]propanoyl-CoA; + Diphosphate  (cytosol)
   Genes: k141_112_124

25. HIPB
   H+ + 3-[(3aS,4S,7aS)-7a-Methyl-1,5-dioxo-octahydro-1H-inden-4-yl]propanoyl-CoA; + Nicotinamide adenine dinucleotide - reduced -> 5-hydroxy-3-[(3aS,4S,5R,7aS)-7a-methyl-1,5-dioxo-octahydro-1H-inden-4-yl]propanoyl-CoA + Nicotinamide adenine dinucleotide  (cytosol)

26. MNXR87739 (FADE30)
   5-hydroxy-3-[(3aS,4S,5R,7aS)-7a-methyl-1,5-dioxo-octahydro-1H-inden-4-yl]propanoyl-CoA + Flavin adenine dinucleotide oxidized -> Flavin adenine dinucleotide reduced + (2E)-3-[(3aS,4S,5R,7aS)-5-hydroxy-7a-methyl-1-oxo-octahydro-1H-inden-4-yl]prop-2-enoyl-CoA  (cytosol)

27. MNXR84970 (ECHA20)
   H2O + (2E)-3-[(3aS,4S,5R,7aS)-5-hydroxy-7a-methyl-1-oxo-octahydro-1H-inden-4-yl]prop-2-enoyl-CoA -> 3-[(3aS,4S,5R,7aS)-5-hydroxy-7a-methyl-1-oxo-octahydro-1H-inden-4-yl]-3-hydroxypropanoyl-CoA  (cytosol)

28. MNXR22345 (CHCD)
   3-[(3aS,4S,5R,7aS)-5-hydroxy-7a-methyl-1-oxo-octahydro-1H-inden-4-yl]-3-hydroxypropanoyl-CoA + Nicotinamide adenine dinucleotide -> H+ + 3-[(3aS,4S,5R,7aS)-5-hydroxy-7a-methyl-1-oxo-octahydro-1H-inden-4-yl]-3-oxopropanoyl-CoA + Nicotinamide adenine dinucleotide - reduced  (cytosol)

29. HIAA
   H2O + 3-[(3aS,4S,5R,7aS)-5-hydroxy-7a-methyl-1-oxo-octahydro-1H-inden-4-yl]-3-oxopropanoyl-CoA -> Acetyl-CoA + 3-[(3aS,4S,5R,7aS)-5-hydroxy-7a-methyl-1-oxo-octahydro-1H-indene-4-carboxylate  (cytosol)